Fructose and mannose metabolism in Helicobacter pylori GAM101Biv
Subsystem of AGORA2 Helicobacter pylori GAM101Biv, a genome-scale metabolic model of Helicobacter pylori GAM101Biv, version 2.01. It holds 10 reactions and 12 genes.
Reactions are grouped by the subsystem they have in other AGORA2 strains.

1. Fructose-2, 6-Bisphosphate 2-Phosphatase (FBP26), EC 3.1.3.46
   beta-D-fructofuranose 2,6-bisphosphate(4-) + H2O → D-Fructose 6-phosphate + phosphate  (cytoplasm)
   Genes: WP_001924339.1
   KEGG R02731; MetaNetX MNXR99466

2. Mannose-6-Phosphate Isomerase (MAN6PI), EC 5.3.1.8
   D-Mannose 6-phosphate ⇌ D-Fructose 6-phosphate  (cytoplasm)
   Genes: HMPREF1392_RS03390
   KEGG R01819; MetaNetX MNXR101382

3. Mannose-1-Phosphate Guanylyltransferase (GDP) (MAN1PT2), EC 2.7.7.22
   GDP + H+ + D-Mannose 1-phosphate → GDP-alpha-D-mannose(2-) + phosphate  (cytoplasm)
   Genes: HMPREF1392_RS03390 or HMPREF1392_RS03390
   Rhea 12908; KEGG R00883; MetaNetX MNXR101376

4. GDP-D-Mannose Dehydratase (GMAND), EC 4.2.1.47
   GDP-alpha-D-mannose(2-) → GDP-4-dehydro-6-deoxy-alpha-D-mannose(2-) + H2O  (cytoplasm)
   Genes: WP_000659839.1 or HMPREF1392_RS03395
   Rhea 23823; KEGG R00888; MetaNetX MNXR100377

5. GDP-L-Fucose Synthase (GFUCS), EC 1.1.1.271
   GDP-4-dehydro-6-deoxy-alpha-D-mannose(2-) + H+ + NADPH → GDP-L-fucose(2-) + NADP+  (cytoplasm)
   Genes: HMPREF1392_RS03400
   Rhea 18888; KEGG R05692; MetaNetX MNXR100108

6. Phosphomannomutase (PMANM), EC 5.4.2.8
   D-Mannose 1-phosphate ⇌ D-Mannose 6-phosphate  (cytoplasm)
   Genes: HMPREF1392_RS05195
   Rhea 11143; KEGG R01818; MetaNetX MNXR101729

7. salicylaldehyde:NAD+ oxidoreductase (SCALDOR)
   H2O + NAD+ + Salicylaldehyde ⇌ 2 H+ + NADH + Salicylic acid, o-Hydroxybenzoic acid  (cytoplasm)
   Genes: WP_001925585.1 or HMPREF1392_RS10035

8. xylose isomerase (XYLI2), EC 5.3.1.5
   D-glucose ⇌ D-Fructose  (cytoplasm)
   Genes: HMPREF1392_RS10145 or WP_000957620.1
   MetaNetX MNXR93649

9. Ketohexokinase (KHK), EC 2.7.1.3
   ATP + D-Fructose → ADP + D-Fructose 1-phosphate + H+  (cytoplasm)
   Genes: WP_001924779.1
   Rhea 18148; KEGG R00866; MetaNetX MNXR100936

10. D-Fructose 1-Phosphate D-Glyceraldehyde-3-Phosphate-Lyase (FBA2), EC 4.1.2.13
   D-Fructose 1-phosphate ⇌ Dihydroxyacetone phosphate + D-Glyceraldehyde  (cytoplasm)
   Genes: HMPREF1392_RS04065
   Rhea 30854; KEGG R02568; MetaNetX MNXR99460